Biotin metabolism in Listeria monocytogenes serotype 4a (strain L99)
Subsystem of Path2Models BMID000000142787, a genome-scale metabolic model of Listeria monocytogenes serotype 4a (strain L99). It holds 10 reactions and 7 genes.
The model assigns no subsystems; reactions are grouped by the KEGG pathway of their KEGG reaction, so a group may be only a fragment of its pathway. Arrows are two-way because the pipeline did not curate directions.

1. Biotinyl-5'-AMP:apo-[carboxylase] ligase (AMP-forming), EC 6.3.4.10, 6.3.4.11, 6.3.4.15, 6.3.4.9
   H(+) + AMP + Holo-[carboxylase] <=> biotinyl-5'-AMP + Apo-[carboxylase]  (intracellular)
   Genes: lmo4a_1961
   KEGG R05145

2. biotin:CoA ligase (AMP-forming), EC 6.2.1.11, 6.3.4.10, 6.3.4.11, 6.3.4.15, 6.3.4.9
   H(+) + ATP + biotin <=> diphosphate(3-) + biotinyl-5'-AMP  (intracellular)
   Genes: lmo4a_1961
   KEGG R01074

3. 3-hydroxyglutaryl-[acp]-methyl-ester:NADP+ oxidoreductase, EC 1.1.1.100
   H(+) + NADPH + 3-Ketoglutaryl-[acp] methyl ester <=> NADP(+) + 3-Hydroxyglutaryl-[acp] methyl ester  (intracellular)
   Genes: lmo4a_1451 or lmo4a_1864 or lmo4a_2881
   KEGG R10116

4. 3-hydroxyglutaryl-[acp]-methyl-ester hydro-lyase, EC 4.2.1.59
   H2O + Enoylglutaryl-[acp] methyl ester <=> 3-Hydroxyglutaryl-[acp] methyl ester  (intracellular)
   Genes: lmo4a_2526
   KEGG R10117

5. glutaryl-[acp]-methyl-ester:NADP+ oxidoreductase, EC 1.3.1.10
   H(+) + NADPH + Enoylglutaryl-[acp] methyl ester <=> NADP(+) + Glutaryl-[acp] methyl ester  (intracellular)
   Genes: lmo4a_0985
   KEGG R10118

6. glutaryl-[acp]-methyl-ester:malonyl-[acyl-carrier protein] C-acyltransferase (decarboxylating), EC 2.3.1.179, 2.3.1.41
   CO(2) + holo-[acyl-carrier protein] + 3-Ketopimeloyl-[acp] methyl ester <=> carboxyacetyl-[acyl-carrier protein] + Glutaryl-[acp] methyl ester  (intracellular)
   Genes: lmo4a_2262
   KEGG R10119

7. malonyl-[acyl-carrier protein]-methyl-ester:malonyl-[acyl-carrier protein] C-acyltransferase, EC 2.3.1.179, 2.3.1.41
   CO(2) + holo-[acyl-carrier protein] + 3-Ketoglutaryl-[acp] methyl ester <=> carboxyacetyl-[acyl-carrier protein] + Malonyl-[acp] methyl ester  (intracellular)
   Genes: lmo4a_2262
   KEGG R10115

8. 3-hydroxypimeloyl-[acp]-methyl-ester:NADP+ oxidoreductase, EC 1.1.1.100
   H(+) + NADPH + 3-Ketopimeloyl-[acp] methyl ester <=> NADP(+) + 3-Hydroxypimeloyl-[acp] methyl ester  (intracellular)
   Genes: lmo4a_1451 or lmo4a_1864 or lmo4a_2881
   KEGG R10120

9. 3-hydroxypimeloyl-[acp]-methyl-ester hydro-lyase, EC 4.2.1.59
   H2O + Enoylpimeloyl-[acp] methyl ester <=> 3-Hydroxypimeloyl-[acp] methyl ester  (intracellular)
   Genes: lmo4a_2526
   KEGG R10121

10. pimelyl-[acyl-carrier protein]-methyl-ester:NADP+ oxidoreductase, EC 1.3.1.10
   H(+) + NADPH + Enoylpimeloyl-[acp] methyl ester <=> Pimelyl-[acyl-carrier protein] methyl ester + NADP(+)  (intracellular)
   Genes: lmo4a_0985
   KEGG R10122